Fatty Acid Metabolism in an organism or community that the file does not name
Subsystem of SRR9206118.asm1 (Gibbons-Lab/2021_microbiome_course_data), a genome-scale metabolic model of an organism or community that the file does not name. It holds 59 reactions and 12 genes.
The model file names no subsystems; reactions are grouped by the subsystem or pathway that their identifiers have in BiGG, VMH, KEGG or MetaCyc, so a group may be only a fragment of its pathway.

- H2O + Nona 2 enoyl CoA ⇌ 3 Hydroxynonanoyl CoA in the cytosol. 3 hydroxyacyl CoA dehydratase  3 hydroxynonanoyl CoA, encoded by k141_149_22.
- 3 Hydroxynonanoyl CoA + NAD+ → 3 Oxononanoyl CoA + H+ + NADH in the cytosol. 3 hydroxyacyl CoA dehydrogenase  3 oxononaryl CoA, encoded by k141_64_74.
- 6 acetylthiohex 2 enoyl CoA + H2O ⇌ 3 Hydroxy 6 acetylthiohexanoyl CoA in the cytosol. 3 hydroxyacyl CoA dehydratase  3 hydroxy 6 acetylthiohexanoyl CoA, encoded by k141_149_22.
- 3 Hydroxy 6 acetylthiohexanoyl CoA + NAD+ → 3 Oxo 6 acetylthiohexanoyl CoA + H+ + NADH in the cytosol. 3 hydroxyacyl CoA dehydrogenase  3 oxo 6acetylthiohexanoyl CoA, encoded by k141_64_74.
- 3 hydroxy 11Z octadecenyl CoA ⇌ H2O + Trans cis octadeca 2 11 dienoyl CoA in the cytosol. 3 hydroxyacyl CoA dehydratase  3 hydroxy  11Z  octadecenyl CoA, encoded by k141_149_22.
- FAD + Vaccenyl coenzyme A ⇌ FADH2 + Trans cis octadeca 2 11 dienoyl CoA in the cytosol. Acyl CoA dehydrogenase  vaccenyl CoA, no gene assigned.
- S 3 hydroxy 7Z tetradecenyl CoA ⇌ H2O + Trans cis tetradeca 2 7 dienoyl CoA in the cytosol. 3 hydroxyacyl CoA dehydratase  3 hydroxy  7Z  tetradecenyl CoA, encoded by k141_149_22.
- S 3 hydroxy 5Z dodedecenyl CoA ⇌ Trans cis dodedeca 2 5 dienoyl CoA + H2O in the cytosol. 3 hydroxyacyl CoA dehydratase  3 hydroxy  5Z  dodedecenyl CoA, encoded by k141_149_22.
- 3-hydroxy-(5Z)-dodecenoyl-CoA ⇌ H2O + Trans cis tetradeca 2 5 dienoyl CoA in the cytosol. 3 hydroxyacyl CoA dehydratase  3 hydroxy  5Z  tetradecenyl CoA, encoded by k141_149_22.
- S 3 hydroxy 5Z 8Z tetradecedienyl CoA ⇌ H2O + Trans cis cis tetradec 2 5 8 trienoyl CoA in the cytosol. 3 hydroxyacyl CoA dehydratase  3 hydroxy  5Z 8Z  tetradec dienyl CoA, encoded by k141_149_22.
- S 3 hydroxy 6Z dodedecenyl CoA ⇌ Trans cis dodedec 2 6 dienoyl CoA + H2O in the cytosol. 3 hydroxyacyl CoA dehydratase  3 hydroxy  6Z  dodedecenyl CoA, encoded by k141_149_22.
- 3 Hydroxy 4Z decenoyl CoA ⇌ 2 trans 4 cis decadienoyl CoA + H2O in the cytosol. 3 hydroxyacyl CoA dehydratase  3 hydroxy  4Z  decenyl CoA, encoded by k141_149_22.
- H2O + Linoleic coenzyme A → CoA + H+ + Linoleic acid (all cis C18:2) n-6 in the cytosol. Linoleoyl-CoA hydrolase (18:2(9Z,12Z)) (EC 3.1.2.2), no gene assigned.
- ATP + CoA + Tetradecenoate (n-C14:1) → AMP + Diphosphate + Tetradecenoyl-CoA (n-C14:1CoA) in the cytosol. Fatty acid  CoA ligase  tetradecenoate (EC 6.2.1.3), encoded by k141_164_10 or k141_167_132 or k141_62_5 or k141_68_42.
- ATP [cytosol] + CoA [cytosol] + H+ [periplasm] + Vaccenic acid [periplasm] → AMP [cytosol] + H+ [cytosol] + Diphosphate [cytosol] + Vaccenyl coenzyme A [cytosol]. Fatty acid CoA ligase  octadecenoate transport via vectoral Co A coupling, encoded by k141_35_72 or k141_68_42.
- H2O + Vaccenyl coenzyme A → CoA + H+ + Vaccenic acid in the cytosol. Palmitoyl Coenzyme A Hydrolase, no gene assigned.
- ATP + CoA + Hexanoate (n-C6:0) → AMP + Hexanoyl-CoA (n-C6:0CoA) + Diphosphate in the cytosol. Fatty acid  CoA ligase  hexanoate, encoded by k141_68_42.
- ATP [cytosol] + CoA [cytosol] + H+ [periplasm] + Heptanoate [periplasm] → AMP [cytosol] + H+ [cytosol] + Heptanoyl-COA [cytosol] + Diphosphate [cytosol]. Fatty acid  CoA ligase  heptanoate transport via vectoral Co A coupling, encoded by k141_35_72 or k141_68_42.
- FAD + Heptanoyl-COA + 2 H+ ⇌ FADH2 + Hep 2 enoyl CoA in the cytosol. Acyl CoA dehydrogenase  heptanoyl CoA, no gene assigned.
- H2O + Hep 2 enoyl CoA ⇌ 3 Hydroxyheptanoyl CoA in the cytosol. 3 hydroxyacyl CoA dehydratase  3 hydroxyheptanoyl CoA, encoded by k141_149_22.
- 3 Hydroxyheptanoyl CoA + NAD+ → 3 oxoheptanoyl CoA + H+ + NADH in the cytosol. 3 hydroxyacyl CoA dehydrogenase   3 oxoheptaryl CoA, encoded by k141_64_74.
- 3 oxoheptanoyl CoA + CoA → Acetyl-CoA + Pentanoyl-CoA in the cytosol. Acetyl CoA C acyltransferase  3 oxoheptaryl CoA, no gene assigned.
- Acetyl-CoA + 8 H+ + 3 Malonyl CoA + 6 NADPH → 3 CO2 + 4 CoA + 2 H2O + 6 NADP+ + Octanoate (n-C8:0) in the cytosol. Fatty acid synthase  n C80   lumped reaction (EC 2.3.1.85), encoded by k141_35_89.
- 3 H+ + Malonyl CoA + 2 NADPH + Octanoate (n-C8:0) → CO2 + CoA + Decanoate (n-C10:0) + H2O + 2 NADP+ in the cytosol. Fatty acid synthase  n C100 (EC 2.3.1.85), encoded by k141_35_89.
- Decanoate (n-C10:0) + 3 H+ + Malonyl CoA + 2 NADPH → CO2 + CoA + Dodecanoate (n-C12:0) + H2O + 2 NADP+ in the cytosol. Fatty acid synthase  n C120 (EC 2.3.1.85), encoded by k141_35_89.
- Dodecanoate (n-C12:0) + 3 H+ + Malonyl CoA + 2 NADPH → CO2 + CoA + H2O + 2 NADP+ + Tetradecanoate (n-C14:0) in the cytosol. Fatty acid synthase  n C140 (EC 2.3.1.85), encoded by k141_35_89 or k141_75_51.
- 3 H+ + Malonyl CoA + 2 NADPH + Tetradecanoate (n-C14:0) → CO2 + CoA + H2O + Hexadecanoate (n-C16:0) + 2 NADP+ in the cytosol. Fatty acid synthase  n C160 (EC 2.3.1.85), encoded by k141_35_89.
- 3 H+ + Hexadecanoate (n-C16:0) + Malonyl CoA + 2 NADPH → CO2 + CoA + H2O + 2 NADP+ + Octadecanoate (n-C18:0) in the cytosol. Fatty acid synthase  n C180 (EC 2.3.1.85), encoded by k141_35_89.
- ATP + 9 CoA + 8 FAD + 8 H2O + 8 NAD+ + Octadecanoate (n-C18:0) → 9 Acetyl-CoA + AMP + 8 FADH2 + 8 H+ + 8 NADH + Diphosphate in the cytosol. Fatty acid oxidation (octadecanoate), no gene assigned.
- 4 H+ + Hexadecanoate (n-C16:0) + Malonyl CoA + 3 NADPH + O2 → CO2 + CoA + 3 H2O + 3 NADP+ + Octadecenoate (n-C18:1) in the cytosol. Fatty acid synthase  n C181, encoded by k141_35_89.
- 4 H+ + Malonyl CoA + 3 NADPH + O2 + Tetradecanoate (n-C14:0) → CO2 + CoA + 3 H2O + Hexadecenoate (n-C16:1) + 3 NADP+ in the cytosol. Fatty acid synthase  n C161, encoded by k141_35_89.
- ATP + CoA + Dodecanoate (n-C12:0) → AMP + Dodecanoyl-CoA (n-C12:0CoA) + Diphosphate in the cytosol. Long-Chain-Fatty-Acid Coenzyme A Ligase, encoded by k141_164_10 or k141_167_132 or k141_62_5 or k141_68_42.
- H2O + Pentanoyl-CoA → CoA + H+ + Pentanoate in the cytosol. Fatty acid CoA thioesterase  pentanoate, no gene assigned.
- ATP + CoA + Pentanoate → AMP + Diphosphate + Pentanoyl-CoA in the cytosol. Fatty acid  CoA ligase  pentanoate, encoded by k141_68_42.
- H2O + Heptanoyl-COA → CoA + H+ + Heptanoate in the cytosol. Fatty acid CoA thioesterase  heptanoate, no gene assigned.
- ATP + CoA + Heptanoate → AMP + Heptanoyl-COA + Diphosphate in the cytosol. Acyl-CoA synthetase (7:0), encoded by k141_62_5 or k141_68_42.
- ATP [cytosol] + CoA [cytosol] + H+ [periplasm] + 10 Phenyldecanoic acid [periplasm] → AMP [cytosol] + H+ [cytosol] + Phenyl Decanoyl CoA Phe C100CoA [cytosol] + Diphosphate [cytosol]. Fatty acid  CoA ligase  Phenyl decanoate transport via vectoral Co A coupling, encoded by k141_35_72 or k141_68_42.
- FAD + Phenyl Decanoyl CoA Phe C100CoA + 2 H+ ⇌ FADH2 + Phenyl deca 2 enoyl CoA in the cytosol. Acyl CoA dehydrogenase  Phenyldecanoyl CoA, encoded by k141_104_3.
- ATP [cytosol] + CoA [cytosol] + H+ [periplasm] + 5 phenylvaleric acid [periplasm] → AMP [cytosol] + H+ [cytosol] + Diphosphate [cytosol] + Phenyl Pentanoyl CoA Phe C50CoA [cytosol]. Fatty acid  CoA ligase  Phenyl pentanoate transport via vectoral Co A coupling, encoded by k141_35_72 or k141_68_42.
- FAD + Phenyl Pentanoyl CoA Phe C50CoA + 2 H+ ⇌ FADH2 + Phenyl pent 2 enoyl CoA in the cytosol. Acyl CoA dehydrogenase  Phenylpentanoyl CoA, encoded by k141_104_3.
- ATP [cytosol] + CoA [cytosol] + H+ [periplasm] + 6 Phenylhexanoic acid [periplasm] → AMP [cytosol] + H+ [cytosol] + Phenyl Hexanoyl CoA Phe C160CoA [cytosol] + Diphosphate [cytosol]. Fatty acid  CoA ligase  Phenyl hexanoate transport via vectoral Co A coupling, encoded by k141_35_72 or k141_68_42.
- FAD + Phenyl Hexanoyl CoA Phe C160CoA + 2 H+ ⇌ FADH2 + Phenyl hexa 2 enoyl CoA in the cytosol. Acyl CoA dehydrogenase  Phenylhexanoyl CoA, encoded by k141_104_3.
- ATP [cytosol] + CoA [cytosol] + H+ [periplasm] + 7 Phenylheptanoic acid [periplasm] → AMP [cytosol] + H+ [cytosol] + Phenyl Heptanoyl CoA Phe C70CoA [cytosol] + Diphosphate [cytosol]. Fatty acid  CoA ligase  Phenyl heptanoate transport via vectoral Co A coupling, encoded by k141_35_72 or k141_68_42.
- FAD + Phenyl Heptanoyl CoA Phe C70CoA + 2 H+ ⇌ FADH2 + Phenyl hepta 2 enoyl CoA in the cytosol. Acyl CoA dehydrogenase  Phenylheptanoyl CoA, encoded by k141_104_3.
- ATP [cytosol] + CoA [cytosol] + H+ [periplasm] + 8 Phenyloctanoic acid [periplasm] → AMP [cytosol] + H+ [cytosol] + Phenyl Octanoyl CoA Phe C80CoA [cytosol] + Diphosphate [cytosol]. Fatty acid  CoA ligase  Phenyl octanoate transport via vectoral Co A coupling, encoded by k141_35_72 or k141_68_42.
- FAD + Phenyl Octanoyl CoA Phe C80CoA + 2 H+ ⇌ FADH2 + Phenyl octa 2 enoyl CoA in the cytosol. Acyl CoA dehydrogenase  Phenyloctanoyl CoA, encoded by k141_104_3.
- ATP [cytosol] + CoA [cytosol] + H+ [periplasm] + 9 Phenylnonanoic acid [periplasm] → AMP [cytosol] + H+ [cytosol] + Phenyl nonanoyl CoA Phe C90CoA [cytosol] + Diphosphate [cytosol]. Fatty acid  CoA ligase  Phenyl nonanoate transport via vectoral Co A coupling, encoded by k141_35_72 or k141_68_42.
- FAD + Phenyl nonanoyl CoA Phe C90CoA + 2 H+ ⇌ FADH2 + Phenyl nona 2 enoyl CoA in the cytosol. Acyl CoA dehydrogenase  Phenylnonanoyl CoA, encoded by k141_104_3.
- 3 hydroxy 11Z octadecenyl CoA + NAD+ → 3 oxo 11Z octadecenyl CoA + H+ + NADH in the cytosol. 3 hydroxyacyl CoA dehydrogenase  3 oxo  11Z  octadecenyl CoA, encoded by k141_64_74.
- 3 oxo 11Z octadecenyl CoA + CoA → Acetyl-CoA + Hexadecenoyl-CoA (n-C16:1CoA) in the cytosol. Acetyl CoA C acyltransferase  cis hexadec 9 enoyl CoA, no gene assigned.
- S 3 hydroxy 7Z tetradecenyl CoA + NAD+ → 3 oxo 7Z tetradecenyl CoA + H+ + NADH in the cytosol. 3 hydroxyacyl CoA dehydrogenase  3 oxo  7Z  tetradecenyl CoA, encoded by k141_64_74.
- S 3 hydroxy 5Z dodedecenyl CoA + NAD+ → 3 oxo 5Z dodedecenyl CoA + H+ + NADH in the cytosol. 3 hydroxyacyl CoA dehydrogenase  3 oxo  5Z  dodedecenyl CoA, encoded by k141_64_74.
- 3-hydroxy-(5Z)-dodecenoyl-CoA + NAD+ → 3 oxo 5Z tetradecenyl CoA + H+ + NADH in the cytosol. 3 hydroxyacyl CoA dehydrogenase  3 oxo  5Z  tetradecenyl CoA, encoded by k141_64_74.
- S 3 hydroxy 5Z 8Z tetradecedienyl CoA + NAD+ → 3 oxo 5Z 8Z tetradec dienyl CoA + H+ + NADH in the cytosol. 3 hydroxyacyl CoA dehydrogenase  3 oxo  5Z 8Z  tetradec dienyl CoA, encoded by k141_64_74.
- S 3 hydroxy 6Z dodedecenyl CoA + NAD+ → 3 oxo 6Z dodedecenyl CoA + H+ + NADH in the cytosol. 3 hydroxyacyl CoA dehydrogenase  3 oxo  6Z  dodedecenyl CoA, encoded by k141_64_74.
- 3 Hydroxy 4Z decenoyl CoA + NAD+ → 3 oxo 4Z decenoyl CoA + H+ + NADH in the cytosol. 3 hydroxyacyl CoA dehydrogenase  3 oxo  4Z  decenyl CoA, encoded by k141_64_74.
- H+ + Malonyl CoA → Acetyl-CoA + CO2 in the cytosol. Malonyl-CoA Decarboxylase cytoplasmic (EC 4.1.1.9), encoded by k141_107_41 and k141_108_20.
- H2O + Nonanoyl CoA → CoA + H+ + Nonanoate in the cytosol. Fatty acid CoA thioesterase  nonanoate, no gene assigned.
- ATP + CoA + Nonanoate → AMP + Nonanoyl CoA + Diphosphate in the cytosol. Fatty acid  CoA ligase  nonanoic acid, encoded by k141_68_42.

Genes: k141_104_3, k141_149_22, k141_164_10, k141_167_132, k141_62_5, k141_68_42, k141_35_72, k141_35_89, k141_75_51, k141_64_74, k141_107_41, k141_108_20